One subsystem of AGORA2 Escherichia coli KTE119, a genome-scale metabolic model of Escherichia coli KTE119, version 2.01: 4 reactions and 2 genes.

1. Coniferyl aldehyde:NADP oxidoreductase
   Coniferaldehyde + H2O + NADP+ ⇌ Ferulate + 2 H+ + NADPH  (cytosol)
   Genes: WP_024192362.1 or A1Y7_RS15940

2. Coniferyl aldehyde:NAD oxidoreductase
   Coniferaldehyde + H2O + NAD+ ⇌ Ferulate + 2 H+ + NADH  (cytosol)
   Genes: A1Y7_RS15940 or WP_024192362.1

3. sinapoyl aldehyde:NADP oxidoreductase
   H2O + NADP+ + Sinapaldehyde ⇌ 2 H+ + NADPH + Sinapate  (cytosol)
   Genes: WP_024192362.1 or A1Y7_RS15940

4. sinapoyl aldehyde:NAD oxidoreductase
   H2O + NAD+ + Sinapaldehyde ⇌ 2 H+ + NADH + Sinapate  (cytosol)
   Genes: WP_024192362.1 or A1Y7_RS15940

Subsystem: Phenylpropanoid biosynthesis